# DNA replication - Rhizobium sp. BT03
KEGG pathway rhiz03030
Organism: Rhizobium sp. BT03 (Prokaryotes > Bacteria > Alphaproteobacteria > Rhizobium)
The steps and any description are KEGG's general ones. This genome's genes are matched to them by orthology.
Only part of this genome's gene assignments is listed here.
Class: Genetic Information Processing > Replication and repair

A complex network of interacting proteins and enzymes is required for DNA replication. Generally, DNA replication follows a multistep enzymatic pathway. At the DNA replication fork, a DNA helicase (DnaB or MCM complex) precedes the DNA synthetic machinery and unwinds the duplex parental DNA in cooperation with the SSB or RPA. On the leading strand, replication occurs continuously in a 5 to 3 direction, whereas on the lagging strand, DNA replication occurs discontinuously by synthesis and joining of short Okazaki fragments. In prokaryotes, the leading strand replication apparatus consists of a DNA polymerase (pol III core), a sliding clamp (beta), and a clamp loader (gamma delta complex). The DNA primase (DnaG) is needed to form RNA primers. Normally, during replication of the lagging-strand DNA template, an RNA primer is removed either by an RNase H or by the 5 to 3 exonuclease activity of DNA pol I, and the DNA ligase joins the Okazaki fragments. In eukaryotes, three DNA polymerases (alpha, delta, and epsilon) have been identified. DNA primase forms a permanent complex with DNA polymerase alpha. PCNA and RFC function as a clamp and a clamp loader. FEN 1 and RNase H1 remove the RNA from the Okazaki fragments and DNA ligase I joins the DNA.

## Genes
- ligA (QMO80_004055): DNA ligase (NAD+) [K01972; EC 6.5.1.2]
- QMO80_001141: replicative DNA helicase [K02314; EC 5.6.2.3]
- dnaG (QMO80_003929): DNA primase [K02316; EC 2.7.7.101]
- polA (QMO80_002442): DNA polymerase I [K02335; EC 2.7.7.7]
- dnaE (QMO80_000953): DNA polymerase III subunit alpha [K02337; EC 2.7.7.7]
- dnaN (QMO80_002260): DNA polymerase III subunit beta [K02338; EC 2.7.7.7]
- holA (QMO80_002649): DNA polymerase III subunit delta [K02340; EC 2.7.7.7]
- dnaQ (QMO80_002636): DNA polymerase III subunit epsilon [K02342; EC 2.7.7.7]
- QMO80_002469: DNA polymerase III subunit gamma/tau [K02343; EC 2.7.7.7]
